# Cardiolipin Biosynthesis CL(18:2(9Z,12Z)/18:0/20:4(5Z,8Z,11Z,14Z)/16:0) (SMP0217320)

Organism: Homo sapiens
Category: Metabolite Pathway / Metabolic

## Summary
Cardiolipin (CL) is an important component of the inner mitochondrial membrane where it constitutes about 20% of the total lipid composition. It is essential for the optimal function of numerous enzymes that are involved in mitochondrial energy metabolism (Wikipedia). Cardiolipin biosynthesis occurs mainly in the mitochondria, but there also exists an alternative synthesis route for CDP-diacylglycerol that takes place in the endoplasmic reticulum. This second route may supplement this pathway. All membrane-localized enzymes are coloured dark green in the image. First, dihydroxyacetone phosphate (or glycerone phosphate) from glycolysis is used by the cytosolic enzyme glycerol-3-phosphate dehydrogenase [NAD(+)] to synthesize sn-glycerol 3-phosphate. Second, the mitochondrial outer membrane enzyme glycerol-3-phosphate acyltransferase esterifies an acyl-group to the sn-1 position of sn-glycerol 3-phosphate to form 1-acyl-sn-glycerol 3-phosphate (lysophosphatidic acid or LPA). Third, the enzyme 1-acyl-sn-glycerol-3-phosphate acyltransferase converts LPA into phosphatidic acid (PA or 1,2-diacyl-sn-glycerol 3-phosphate) by esterifying an acyl-group to the sn-2 position of the glycerol backbone. PA is then transferred to the inner mitochondrial membrane to continue cardiolipin synthesis. Fourth, magnesium-dependent phosphatidate cytidylyltransferase catalyzes the conversion of PA into CDP-diacylglycerol. Fifth, CDP-diacylglycerol--glycerol-3-phosphate 3-phosphatidyltransferase synthesizes phosphatidylglycerophosphate (PGP). Sixth, phosphatidylglycerophosphatase and protein-tyrosine phosphatase dephosphorylates PGP to form phosphatidylglycerol (PG). Last, cardiolipin synthase catalyzes the synthesis of cardiolipin by transferring a phosphatidyl group from a second CDP-diacylglycerol to PG. It requires a divalent metal cation cofactor.

## References
PMID 16678169, PMID 21173190, PMID 22409430, PMID 16460752, PMID 24549054, PMID 7772607, PMID 14702039, PMID 17974005